RNA degradation - Synechococcus sp. JA-3-3Ab
KEGG pathway cya03018
Organism: Synechococcus sp. JA-3-3Ab (Prokaryotes > Bacteria > Cyanobacteriota > Synechococcus)
Projected from a reference pathway through KEGG orthologs, so not all of it need apply to this organism.
Class: Genetic Information Processing > Folding, sorting and degradation

The correct processing, quality control and turnover of cellular RNA molecules are critical to many aspects in the expression of genetic information. In eukaryotes, two major pathways of mRNA decay exist and both pathways are initiated by poly(A) shortening of the mRNA. In the 5' to 3' pathway, this is followed by decapping which then permits the 5' to 3' exonucleolytic degradation of transcripts. In the 3' to 5' pathway, the exosome, a large multisubunit complex, plays a key role. The exosome exists in archaeal cells, too. In bacteria, endoribonuclease E, a key enzyme involved in RNA decay and processing, organizes a protein complex called degradosome. RNase E or R interacts with the phosphate-dependent exoribonuclease polynucleotide phosphorylase, DEAD-box helicases, and additional factors in the RNA-degrading complex.

## Genes
  CYA_0821: ribonuclease, Rne/Rng family [K08300; EC 3.1.26.12]
  eno (CYA_2554): phosphopyruvate hydratase [K01689; EC 4.2.1.11]
  pnpA (CYA_2218): polyribonucleotide nucleotidyltransferase [K00962; EC 2.7.7.8]
  zam (CYA_0181): acetazolamide conferring resistance protein Zam [K12573; EC 3.1.13.1]
  CYA_2628: putative ATP-dependent DNA helicase RecQ [K03654; EC 5.6.2.4]
  CYA_0626: metallo-beta-lactamase family protein [K12574; EC 3.1.-.-]
  dnaK-2 (CYA_0787): chaperone protein DnaK [K04043]
  dnaK-1 (CYA_0130): chaperone protein DnaK [K04043]
  groL-1 (CYA_0332): chaperonin GroEL [K04077; EC 5.6.1.7]
  groL-2 (CYA_1407): chaperonin GroEL [K04077; EC 5.6.1.7]
  CYA_0830: conserved hypothetical protein [K03666]
  ppk (CYA_2477): polyphosphate kinase [K00937; EC 2.7.4.1]
